A KEGG organism pathway
Organism: Burkholderia pseudomallei NCTC 13179 (Prokaryotes > Bacteria > Betaproteobacteria > Burkholderia)
The steps and any description are KEGG's general ones. This genome's genes are matched to them by orthology.

[Reaction sequence 1]
1) D-Fructose 6-phosphate => D-Glucosamine 6-phosphate. L-Glutamine + D-Fructose 6-phosphate <=> L-Glutamate + D-Glucosamine 6-phosphate (R00768, EC 2.6.1.16). Catalysed by glutamine---fructose-6-phosphate transaminase (isomerizing): glmS (BBK_4758), glmS (BBK_1152), glmS (BBK_211), BBK_965.
2) D-Glucosamine 6-phosphate <=> alpha-D-Glucosamine 1-phosphate. alpha-D-Glucosamine 1-phosphate <=> D-Glucosamine 6-phosphate (R02060, EC 5.4.2.10). Catalysed by phosphoglucosamine mutase: glmM (BBK_161).
3) alpha-D-Glucosamine 1-phosphate => N-Acetyl-alpha-D-glucosamine 1-phosphate. Acetyl-CoA + alpha-D-Glucosamine 1-phosphate <=> CoA + N-Acetyl-alpha-D-glucosamine 1-phosphate (R05332, EC 2.3.1.157). Catalysed by bifunctional UDP-N-acetylglucosamine pyrophosphorylase / glucosamine-1-phosphate N-acetyltransferase: glmU (BBK_1151).
4) N-Acetyl-alpha-D-glucosamine 1-phosphate => UDP-N-acetyl-alpha-D-glucosamine. UTP + N-Acetyl-alpha-D-glucosamine 1-phosphate <=> Diphosphate + UDP-N-acetyl-alpha-D-glucosamine (R00416, EC 2.7.7.23). Catalysed by bifunctional UDP-N-acetylglucosamine pyrophosphorylase / glucosamine-1-phosphate N-acetyltransferase: glmU.
5) UDP-N-acetyl-alpha-D-glucosamine => UDP-N-acetyl-3-(1-carboxyvinyl)-D-glucosamine. Phosphoenolpyruvate + UDP-N-acetyl-alpha-D-glucosamine <=> UDP-N-acetyl-3-(1-carboxyvinyl)-D-glucosamine + Orthophosphate (R00660, EC 2.5.1.7). Catalysed by UDP-N-acetylglucosamine 1-carboxyvinyltransferase: murA (BBK_1734), BBK_6162.
6) UDP-N-acetyl-3-(1-carboxyvinyl)-D-glucosamine => UDP-N-acetylmuramate. UDP-N-acetylmuramate + NAD+ <=> UDP-N-acetyl-3-(1-carboxyvinyl)-D-glucosamine + NADH + H+ (R03191, EC 1.3.1.98). Catalysed by UDP-N-acetylmuramate dehydrogenase: murB (BBK_638). Alternatively: UDP-N-acetylmuramate + NADP+ <=> UDP-N-acetyl-3-(1-carboxyvinyl)-D-glucosamine + NADPH + H+ (R03192, EC 1.3.1.98). Catalysed by UDP-N-acetylmuramate dehydrogenase: murB.

[Reaction sequence 2]
1) 1,6-Anhydro-N-acetyl-beta-muramate => N-Acetylmuramic acid 6-phosphate. ATP + 1,6-Anhydro-N-acetyl-beta-muramate + H2O <=> ADP + N-Acetylmuramic acid 6-phosphate (R12755, EC 2.7.1.170). Catalysed by anhydro-N-acetylmuramic acid kinase: anmK (BBK_2019).
2) N-Acetylmuramic acid 6-phosphate => N-Acetylmuramate. N-Acetylmuramic acid 6-phosphate + H2O <=> N-Acetylmuramate + Orthophosphate (R11785, EC 3.1.3.105). Catalysed by N-acetyl-D-muramate 6-phosphate phosphatase: gph (BBK_2422).
3) N-Acetylmuramate => N-Acetylmuramic acid alpha-1-phosphate. N-Acetylmuramate + ATP <=> N-Acetylmuramic acid alpha-1-phosphate + ADP (R11024, EC 2.7.1.221). Catalysed by N-acetylmuramate 1-kinase: BBK_828.
4) N-Acetylmuramic acid alpha-1-phosphate => UDP-N-acetylmuramate. N-Acetylmuramic acid alpha-1-phosphate + UTP <=> UDP-N-acetylmuramate + Diphosphate (R11025, EC 2.7.7.99). Catalysed by N-acetyl-alpha-D-muramate 1-phosphate uridylyltransferase: BBK_829.

[Reaction sequence 3]
1) alpha-D-Glucose => alpha-D-Glucose 6-phosphate. ATP + alpha-D-Glucose <=> ADP + alpha-D-Glucose 6-phosphate (R01786, EC 2.7.1.2). Catalysed by glucokinase: glk (BBK_2338).
2) alpha-D-Glucose 6-phosphate <=> D-Glucose 1-phosphate. D-Glucose 1-phosphate <=> alpha-D-Glucose 6-phosphate (R00959, EC 5.4.2.2). Catalysed by phosphomannomutase / phosphoglucomutase: BBK_2278.
3) D-Glucose 1-phosphate <=> UDP-glucose. UTP + D-Glucose 1-phosphate <=> Diphosphate + UDP-glucose (R00289, EC 2.7.7.9). Catalysed by UTP--glucose-1-phosphate uridylyltransferase: galU (BBK_2163), galU (BBK_4398), galU (BBK_27).

[Reaction sequence 4]
1) D-Fructose 6-phosphate <=> D-Mannose 6-phosphate. D-Mannose 6-phosphate <=> D-Fructose 6-phosphate (R00772, EC 5.3.1.8). Catalysed by mannose-1-phosphate guanylyltransferase / mannose-6-phosphate isomerase: BBK_2119, BBK_4566, BBK_880.
2) D-Mannose 6-phosphate <=> D-Mannose 1-phosphate (R01818, EC 5.4.2.8). Catalysed by phosphomannomutase / phosphoglucomutase: BBK_2278.
3) D-Mannose 1-phosphate <=> GDP-mannose. GTP + D-Mannose 1-phosphate <=> Diphosphate + GDP-mannose (R00885, EC 2.7.7.13). Catalysed by mannose-1-phosphate guanylyltransferase / mannose-6-phosphate isomerase: BBK_2119, BBK_4566, BBK_880.
4) GDP-mannose => GDP-4-dehydro-6-deoxy-D-mannose. GDP-mannose <=> GDP-4-dehydro-6-deoxy-D-mannose + H2O (R00888, EC 4.2.1.47). Catalysed by GDPmannose 4,6-dehydratase: gmd (BBK_4405).
5) GDP-4-dehydro-6-deoxy-D-mannose => GDP-4-amino-4,6-dideoxy-alpha-D-mannose. GDP-4-amino-4,6-dideoxy-alpha-D-mannose + 2-Oxoglutarate <=> GDP-4-dehydro-6-deoxy-D-mannose + L-Glutamate (R10460, EC 2.6.1.102). Catalysed by perosamine synthetase: BBK_5627.

[Reaction sequence 5 (genes listed for only part of it)]
1) UDP-glucose => UDP-glucuronate. UDP-glucose + H2O + 2 NAD+ <=> UDP-glucuronate + 2 NADH + 2 H+ (R00286, EC 1.1.1.22). Catalysed by UDPglucose 6-dehydrogenase: BBK_4564, BBK_2435.
2) UDP-glucuronate => UDP-D-xylose. UDP-glucuronate <=> UDP-D-xylose + CO2 (R01384, EC 4.1.1.35). Catalysed by UDP-glucuronate decarboxylase: BBK_5024.
3) UDP-D-xylose <=> UDP-L-arabinose. Reaction R01473. No gene is listed for this step.

[Further reactions]
  UDP-glucose <=> UDP-alpha-D-galactose (R00291, EC 5.1.3.2). Catalysed by UDP-glucose 4-epimerase: galE (BBK_2274).
  UDP-N-acetyl-alpha-D-glucosamine <=> UDP-N-acetyl-D-mannosamine (R00420, EC 5.1.3.14). Catalysed by UDP-N-acetylglucosamine 2-epimerase (non-hydrolysing): BBK_4765.
  Chitin => N-Acetyl-D-glucosamine. Chitin + H2O <=> N-Acetyl-D-glucosamine + Chitin (R01206, EC 3.2.1.14). Catalysed by chitinase: BBK_3249.
  N-Acetyl-D-glucosamine 6-phosphate => D-Glucosamine 6-phosphate. N-Acetyl-D-glucosamine 6-phosphate + H2O <=> D-Glucosamine 6-phosphate + Acetate (R02059, EC 3.5.1.25). Catalysed by N-acetylglucosamine-6-phosphate deacetylase: nagA (BBK_966).
  N-Acetyl-D-glucosamine => N-Acetyl-D-glucosamine 6-phosphate. Protein N(pi)-phospho-L-histidine + N-Acetyl-D-glucosamine <=> Protein histidine + N-Acetyl-D-glucosamine 6-phosphate (R05199, EC 2.7.1.193). Catalysed by N-acetylglucosamine PTS system EIICBA or EIICB component: nagE (BBK_963).
  N-Acetyl-D-glucosamine => N-Acetyl-alpha-D-glucosamine 1-phosphate. N-Acetyl-D-glucosamine + ATP <=> N-Acetyl-alpha-D-glucosamine 1-phosphate + ADP (R08968, EC 2.7.1.162, 2.7.1.-). Catalysed by N-acetylmuramate 1-kinase: BBK_828.
  D-Glucosamine => D-Glucosamine 6-phosphate. ATP + D-Glucosamine <=> ADP + D-Glucosamine 6-phosphate (R01961, EC 2.7.1.8). Catalysed by glucosamine kinase: BBK_1548.
  Chitin => Chitobiose. Chitin + H2O <=> Chitobiose + Chitin (R02334, EC 3.2.1.14). Catalysed by chitinase: BBK_3249.
  Chitobiose => N-Acetyl-D-glucosamine. Chitobiose + H2O <=> 2 N-Acetyl-D-glucosamine (R00022, EC 3.2.1.52). Catalysed by beta-N-acetylhexosaminidase: BBK_2529, BBK_62; hexosaminidase: chb (BBK_962).
  alpha-D-Glucose 6-phosphate <=> beta-D-Fructose 6-phosphate (R02740, EC 5.3.1.9). Catalysed by glucose-6-phosphate isomerase: BBK_2908.
  alpha-D-Glucose 6-phosphate <=> D-Fructose 6-phosphate (R13199, EC 5.3.1.9). Catalysed by glucose-6-phosphate isomerase: BBK_2908.
  D-Glucose 1-phosphate <=> CDP-glucose. CTP + D-Glucose 1-phosphate <=> Diphosphate + CDP-glucose (R00956, EC 2.7.7.33). Catalysed by glucose-1-phosphate cytidylyltransferase: rfbF (BBK_5624).
  D-Mannose => D-Mannose 6-phosphate. Protein N(pi)-phospho-L-histidine + D-Mannose <=> Protein histidine + D-Mannose 6-phosphate (R02630, EC 2.7.1.191). Catalysed by mannose PTS system EIIA component: BBK_1025.
  D-Fructose => D-Fructose 6-phosphate. ATP + D-Fructose <=> ADP + D-Fructose 6-phosphate (R00760, EC 2.7.1.4). Catalysed by fructokinase: BBK_1144, BBK_679.

[Other genes on the map]
  arnC (BBK_2968): undecaprenyl-phosphate 4-deoxy-4-formamido-L-arabinose transferase [K10012; EC 2.4.2.53]
  BBK_2965: polysaccharide deacetylase family protein [K13014; EC 3.5.1.-]
  BBK_2133: 3-beta hydroxysteroid dehydrogenase/isomerase family protein [K15856; EC 1.1.1.281]
  BBK_4407: 3-beta hydroxysteroid dehydrogenase/isomerase family protein [K22252; EC 1.1.1.135]
  rfbG (BBK_5625): CDP-glucose 4,6-dehydratase [K01709; EC 4.2.1.45]
  ddhC (BBK_5626): CDP-4-keto-6-deoxy-D-glucose-3-dehydrase [K12452; EC 1.17.1.1]
  BBK_575: 2Fe-2S iron-sulfur cluster binding domain protein [K00523; EC 1.17.1.1]
  BBK_3729: 2Fe-2S iron-sulfur cluster binding domain protein [K00523; EC 1.17.1.1]

The pathway described above: Amino sugar and nucleotide sugar metabolism - Burkholderia pseudomallei NCTC 13179
KEGG pathway bpk00520
Class: Metabolism > Glycan biosynthesis and metabolism

[Modules complete in this genome]
  UDP-Glc biosynthesis, Glc => UDP-Glc (M00549)
  UDP-GlcNAc biosynthesis, prokaryotes, Fru-6P => UDP-GlcNAc (M00909)
  UDP-MurNAc biosynthesis, Fru-6P => UDP-MurNAc (M00995)
  GDP-D-Rha4N biosynthesis, Fru-6P => GDP-D-Rha4N (M01006)
  UDP-MurNAc biosynthesis, anhMurNAc => UDP-MurNAc (M00996)
  GDP-Man biosynthesis, Fru-6P => GDP-Man (M01000)
